One subsystem of Coprosoma_intestinipullorum_corn_gapFilled_adapted (ParkinsonLab/Chicken_microbiome), a genome-scale metabolic model of an organism or community that the file does not name: 3 reactions and 8 genes.

1. ATP phosphohydrolase (protein-secreting), EC 7.6.2.2, 3.6.3.44
   H2O + ATP -> ADP + Phosphate + H+  (cytosol)
   Genes: k141_113_2968_164 and (k141_127_2228_3718 or k141_264_28227_29795 or k141_271_3124_1250 or k141_86_2133_406 or k141_86_5360_3921)
   KEGG R00086; MetaNetX MNXR96131

2. UTP:ammonia ligase(ADP-forming), EC 6.3.4.2
   ATP + NH3 + UTP -> ADP + Phosphate + 2 H+ + CTP  (cytosol)
   Genes: k141_145_1055_2638 or k141_42_992_2575
   KEGG R00571; MetaNetX MNXR96944

3. UTP:L-glutamine amido-ligase (ADP-forming), EC 6.3.4.2
   H2O + ATP + L-Glutamine + UTP -> ADP + Phosphate + 2 H+ + L-Glutamate + CTP  (cytosol)
   Genes: k141_145_1055_2638 or k141_42_992_2575
   KEGG R00573; MetaNetX MNXR96945

Genes: k141_113_2968_164, k141_127_2228_3718, k141_264_28227_29795, k141_271_3124_1250, k141_86_2133_406, k141_86_5360_3921, k141_145_1055_2638, k141_42_992_2575

Subsystem: UTP and CTP dephosphorylation II